Cyanoamino acid metabolism - Hyphomicrobium denitrificans 1NES1
KEGG pathway hdt00460
Organism: Hyphomicrobium denitrificans 1NES1 (Prokaryotes > Bacteria > Alphaproteobacteria > Hyphomicrobium)
The steps and any description are KEGG's general ones. This genome's genes are matched to them by orthology.
Only part of this genome's gene assignments is listed here.
Class: Metabolism > Metabolism of other amino acids

## Reactions
3-Cyano-L-alanine => gamma-Glutamyl-beta-cyanoalanine. 3-Cyano-L-alanine + L-Glutamate <=> gamma-Glutamyl-beta-cyanoalanine + H2O (R03970, EC 2.3.2.2). Catalysed by gamma-glutamyltranspeptidase / glutathione hydrolase: HYPDE_36953.
3-Aminopropiononitrile => gamma-Glutamyl-beta-aminopropiononitrile. 3-Aminopropiononitrile + L-Glutamate <=> gamma-Glutamyl-beta-aminopropiononitrile + H2O (R03971, EC 2.3.2.2). Catalysed by gamma-glutamyltranspeptidase / glutathione hydrolase: HYPDE_36953.
Glycine <=> L-Serine. 5,10-Methylenetetrahydrofolate + Glycine + H2O <=> Tetrahydrofolate + L-Serine (R00945, EC 2.1.2.1). Catalysed by glycine hydroxymethyltransferase: glyA (HYPDE_33018).
